One subsystem of AGORA2 Enterobacter aerogenes EA1509E, a genome-scale metabolic model of Enterobacter aerogenes EA1509E, version 2.01: 3 reactions and 5 genes.

1. 3-Hydroxy-OPC4-CoA :NAD+ Oxidoreductase
   3-Hydroxy-OPC4-CoA + NAD+ <-> 3-Oxo-OPC4-CoA + H+ + NADH  (cytosol)
   Genes: WP_015366935.1 or EAEROS_RS01445 or EAEROS_RS18325 or EAEROS_RS08605 or WP_071596036.1

2. 3-Hydroxy-OPC6-CoA:NAD+ Oxidoreductase
   3-Hydroxy-OPC6-CoA + NAD+ <-> 3-Oxo-OPC6-CoA + H+ + NADH  (cytosol)
   Genes: EAEROS_RS18325 or EAEROS_RS08605 or WP_015366935.1 or EAEROS_RS01445 or WP_071596036.1

3. 3-Hydroxy-OPC8-CoA:NAD+ Oxidoreductase
   3-Hydroxy-OPC8-CoA + NAD+ <-> 3-Oxo-OPC8-CoA + H+ + NADH  (cytosol)
   Genes: WP_071596036.1 or WP_015366935.1 or EAEROS_RS01445 or EAEROS_RS08605 or EAEROS_RS18325

Subsystem: Fatty acid biosynthesis